One subsystem of AGORA2 Mycobacterium abscessus subsp bolletii 50594, a genome-scale metabolic model of Mycobacterium abscessus subsp bolletii 50594, version 2.01: 3 reactions and 3 genes.
Reactions are grouped by the subsystem they have in other AGORA2 strains.

1. D-glycero-D-manno-heptose 1,7-bisphosphate phosphatase, EC 3.1.3.82, 3.1.3.83
   D-Glycero-D-manno-heptose 1,7-bisphosphate + H2O → D-Glycero-D-manno-heptose 1-phosphate + phosphate  (cytoplasm)
   Genes: MASS_RS12605

2. heptosyltransferase II (LPS core synthesis), EC 2.4.1.-
   ADP-L-glycero-D-manno-heptose + heptosyl-kdo2-lipidA → ADP + H+ + heptosyl-heptosyl-kdo2-lipidA  (cytoplasm)
   Genes: MASS_RS12625

3. dTDP-4-dehydrorhamnose reductase, reversible, EC 1.1.1.133
   dTDP-4-dehydro-6-deoxy-L-mannose(2-) + H+ + NADPH ⇌ dTDP-L-rhamnose + NADP+  (cytoplasm)
   Genes: MASS_RS18425

Subsystem: Lipopolysaccharide biosynthesis